One subsystem of Arnold2014_fum2_Cold_Loopless_tpt2 (HAHerrmann/FluxSamplingCol0Fum2), a genome-scale metabolic model of Arabidopsis thaliana: 3 reactions and 5 genes.

1. AMP deaminase, EC 3.5.4.6
   H2O, water + Adenosine 5-phosphate + H+, proton → Inosine 5-phosphate + Ammonia  (cytosol)
   Genes: 2*(FAC1) Closed in the default model.

2. IMP dehydrogenase, EC 1.1.1.205
   Inosine 5-phosphate + Nicotinamide adenine dinucleotide + H2O, water → Nicotinamide adenine dinucleotide - reduced + Xanthosine 5-phosphate  (cytosol)
   Genes: AT1G79470 or AT1G16350 Closed in the default model.

3. GMP synthase, EC 6.3.5.2
   Xanthosine 5-phosphate + Glutamine + Adenosine triphosphate + H2O, water → H+, proton + Glutamate + Adenosine 5-phosphate + Diphosphate, Pyrophosphate + Guanosine 5-phosphate  (cytosol)
   Genes: AT1G63660 Closed in the default model.

Subsystem: GMP synthesis